One subsystem of 28131.7 (emmamglass/PATHGENN), a genome-scale metabolic model of Prevotella intermedia: 9 reactions and 9 genes.
The model file names no subsystems; reactions are grouped by the subsystem or pathway that their identifiers have in BiGG, VMH, KEGG or MetaCyc, so a group may be only a fragment of its pathway.
The model names genes by KEGG entries, such as pmz:HMPREF0659_A5381. These are probably homologs, not this organism's own genes.

- 6-Methylmercaptopurine + PRPP <-> 6-Methylthioinosine-5'-monophosphate + PPi + H+ in the cytosol. 6-Methylthiopurine 5'-Monophosphate Ribonucleotide:Diphosphate Phospho-D-Ribosyltransferase (EC 2.4.2.8), encoded by pmz:HMPREF0659_A5381.
- Mercaptopurine + PRPP <-> 6-Thioinosine 5'-monophosphate + PPi + H+ in the cytosol. 6-Thioinosine 5'-Monophosphate:Diphosphate Phospho-D-Ribosyltransferase (EC 2.4.2.8), encoded by pmz:HMPREF0659_A5381.
- H2O + NAD + 6-Thioinosine 5'-monophosphate <-> 6-Thioxanthine 5'-monophosphate + NADH + H+ in the cytosol. 6-thioinosine 5'-monophosphate:NAD+ oxidoreductase (EC 1.1.1.205), encoded by pit:PIN17_A0095.
- 6-Thioxanthine 5'-monophosphate + H2O + ATP + L-Glutamine <-> 6-Thioguanosine monophosphate + PPi + AMP + L-Glutamate + 3 H+ in the cytosol. 6-Thioxanthine 5'-Monophosphate:L-Glutamine Amido-Ligase (Amp-Forming) (EC 6.3.5.2), encoded by pit:PIN17_A1297.
- Thioguanine + PRPP <-> 6-Thioguanosine monophosphate + PPi + H+ in the cytosol. 6-Thioguanosine Monophosphate:Diphosphate Phospho-D-Ribosyltransferase (EC 2.4.2.8), encoded by pmz:HMPREF0659_A5381.
- Floxuridine + ATP <-> 5-Fluorodeoxyuridine monophosphate + ADP + H+ in the cytosol. ATP:5-fluorodeoxyuridine 5'-phosphotransferase (EC 2.7.1.21), encoded by pit:PIN17_A1240.
- 5'-Deoxy-5-fluorocytidine + H2O + H+ <-> Doxifluridine + NH3 in the cytosol. 5'-deoxy-5-fluorocytidine aminohydrolase (EC 3.5.4.5), encoded by dau:Daud_2046 or pit:PIN17_A0347.
- 5-FU + Ribose 1-phosphate -> 5-Fluorouridine + Phosphate in the cytosol. 5-fluorouridine:phosphate alpha-D-ribosyltransferase (EC 2.4.2.3), encoded by pit:PIN17_A1470.
- 5-Fluorouridine + ATP <-> 5-Fluorouridine monophosphate + ADP + H+ in the cytosol. ATP:5-fluorouridine 5'-phosphotransferase (EC 2.7.1.48), encoded by pit:PIN17_A1417 or pit:PIN17_A0639.

Subsystem: Drug metabolism - other enzymes